Nostoc-punctiforme (paromita98/RECONSTRUCTION-OF-GENOME-SCALE-METABOLIC-MODEL): glucosinolate biosynthesis from trihomomethionine
Organism: Nostoc punctiforme
7 reactions and 1 gene.

reaction | equation | compartment | EC | gene rule | PMID
rxn00566_c0: L-Cysteine hydrogen-sulfide-lyase (deaminating; pyruvate-forming) | H2O + L-Cysteine -> H+ + Pyruvate + NH3 + H2S | cytosol | 4.4.1.1, 4.2.1.15 | NC_010628_1_7942964_7941672 | -
rxn01735_c0: L-Cystine L-Cysteine-lyase (deaminating) | H2O + L-Cystine <-> Pyruvate + NH3 + Thiocysteine | cytosol | 4.4.1.1, 4.2.1.15 | NC_010628_1_7942964_7941672 | -
rxn00950_c0: Cystathionine L-homocysteine-lyase (deaminating) | H2O + Cystathionine -> Pyruvate + NH3 + Homocysteine | cytosol | 4.4.1.13, 4.4.1.6, 4.4.1.8 | - | -
rxn03379_c0: Selenocystathionine L-homocysteine-lyase (deaminating) | H2O + Selenocystathionine -> Pyruvate + NH3 + Selenohomocysteine | cytosol | 4.4.1.13, 4.4.1.6, 4.4.1.8 | - | -
rxn06282_c0: S-Alkyl-L-cysteine alkylthiol-lyase (deaminating) | H2O + H+ + S-Alkyl-L-cysteine -> Pyruvate + NH3 + Alkyl thiol | cytosol | 4.4.1.13, 4.4.1.6, 4.4.1.8 | - | -
rxn06404_c0: RS-CH2-CH(NH3+)COO- thiol-lyase (deaminating) | H2O + H+ + S-Aryl-L-cysteine -> Pyruvate + NH3 + RSH | cytosol | 4.4.1.13, 4.4.1.6, 4.4.1.8 | - | -
rxn15166_c0: L-cystathionine L-homocysteine-lyase (deaminating; pyruvate-forming) | H2O + (2R)-2-azaniumyl-4-{[(2R)-2-azaniumyl-2-carboxylatoethyl]sulfanyl}butanoate -> Pyruvate + NH3 + Homocysteine | cytosol | 4.4.1.13, 4.4.1.6, 4.4.1.8 | - | -